SRR9205581.asm1 (Gibbons-Lab/2021_microbiome_course_data), a genome-scale metabolic model of an organism or community that the file does not name: subsystems with one or two reactions
The model file names no subsystems; reactions are grouped by the subsystem or pathway that their identifiers have in BiGG, VMH, KEGG or MetaCyc, so a group may be only a fragment of its pathway.

1 2 Propanediol Catabolism
- (R)-Propane-1,2-diol → H2O + Propanal in the cytosol. R Propane 1 2 diol dehydratase, no gene assigned.

Pantothenate and CoA biosynthesis
- 2-Dehydropantoate ⇌ 3-Methyl-2-oxobutanoate + Formaldehyde in the cytosol. 2-dehydropantoate formaldehyde-lyase (3-methyl-2-oxobutanoate-forming) (EC 2.1.2.11, 4.1.2.12), encoded by k141_30_75.
- Beta-Alanine + ATP + (R)-Pantoate → AMP + H+ + (R)-Pantothenate + Diphosphate in the cytosol. Pantoate---beta-alanine ligase (EC 6.3.2.1), encoded by k141_8_191.

Ubiquinone and other terpenoid-quinone biosynthesis
- 2-Oxoglutarate + H+ + Isochorismate ⇌ 2-Succinyl-6-hydroxy-2,4-cyclohexadiene-1-carboxylate + CO2 + Pyruvate in the cytosol. 2 succinyl 6 hydroxy 2 4 cyclohexadiene 1 carboxylate synthase (EC 2.2.1.9, 2.5.1.64, 4.1.1.71, 4.1.3.-, 4.2.99.20), encoded by k141_37_45.
- All-trans-Heptaprenyl diphosphate + Isopentenyl diphosphate → All-trans-Octaprenyl diphosphate + Diphosphate in the cytosol. R05611, encoded by k141_39_128.

Alanine, aspartate and glutamate metabolism
- 2-Oxoglutarate + Beta-Alanine ⇌ L-Glutamate + Malonate semialdehyde in the cytosol. 3-Aminopropanoate 2-oxoglutarate aminotransferase, encoded by k141_8_100 or k141_8_178.
- Pyruvate + L-Serine → L-Alanine + Hydroxypyruvate in the cytosol. Serine-pyruvate aminotransferase (EC 2.6.1.51), encoded by k141_22_131.

Benzoate degradation
- CoA + 3-Oxoadipyl-CoA → Acetyl-CoA + Succinyl-CoA in the cytosol. 3-oxoadipyl-CoA thiolase (EC 2.3.1.16, 2.3.1.174), no gene assigned.
- 4-Carboxymuconolactone + H+ → 5-Oxo-4,5-dihydrofuran-2-acetate + CO2 in the cytosol. 4 carboxymuconolactone decarboxylase (EC 4.1.1.44), encoded by k141_37_339.

Cofactor and Prosthetic Group Biosynthesis, Thiamine Metabolism
- 4-Hydroxy-benzyl alcohol + NAD+ ⇌ 4-Hydroxybenzaldehyde + H+ + NADH in the cytosol. 4 hydroxy benzyl alcohol dehydrogenase, no gene assigned.

PHB byosynthesis
- Acetoacetyl-CoA + H+ + NADPH ⇌ (R)-3-Hydroxybutyryl-CoA + NADP+ in the cytosol. Acetoacetyl CoA reductase (EC 1.1.1.36), encoded by k141_46_32.

Fatty Acid Degradation
- NAD+ + Octanoyl-CoA (n-C8:0CoA) ⇌ H+ + NADH + Trans-Oct-2-enoyl-CoA in the cytosol. Acyl-CoA dehydrogenase (octanoyl-CoA) (EC 1.3.99.3), no gene assigned.
- ATP + CoA + Tetradecanoate (n-C14:0) → AMP + Diphosphate + Tetradecanoyl-CoA (n-C14:0CoA) in the cytosol. Fatty acid  CoA ligase  tetradecanoate, encoded by k141_39_3 or k141_46_53.

Alternate Carbon, Butanediol Metabolism
- R Acetoin + CoA + NAD+ → Acetaldehyde + Acetyl-CoA + H+ + NADH in the cytosol. Acetoin dehydrogenase, encoded by k141_4_96 or (k141_39_33 and k141_39_35 and k141_4_96).

Vitamins & Cofactor Biosynthesis
- Adenosyl cobinamide + H2O ⇌ Adenosyl-cobyric acid + 1-Aminopropan-2-ol in the cytosol. MNXR85327 (EC 3.5.1.90), encoded by k141_39_43.

Phosphonate and phosphinate metabolism
- 2-Aminoethylphosphonate + Pyruvate ⇌ L-Alanine + Phosphonoacetaldehyde + H+ in the cytosol. 2 aminoethylphosphonate pyruvate transaminase, encoded by k141_22_131.
- H2O + Phosphonoacetaldehyde → Acetaldehyde + Phosphate in the cytosol. Phosphonoacetaldehyde hydrolase, no gene assigned.

Coenzymes and prosthetic groups
- 5-amino-1-(5-phospho-D-ribosyl)imidazole + H2O → 4-Amino-5-hydroxymethyl-2-methylpyrimidine + Glycolaldehyde + 0.5 O2 + Phosphate in the cytosol. 4 amino 5 hydroxymethyl 2 methylpyrimidine synthetase, encoded by k141_37_307.
- Dethiobiotin + 2 Sulfur → Biotin + Hydrogen sulfide in the cytosol. Biotin synthase (EC 2.8.1.6), encoded by k141_8_101.

Amino acid metabolism: Cysteine and Methionine metabolism
- O Acetyl L homoserine + Hydrogen sulfide → Acetate + L-Homocysteine + H+ in the cytosol. O-aceytlhomoserine thiol lyase, encoded by k141_37_147.

IMP Biosynthesis
- 5-amino-1-(5-phospho-D-ribosyl)imidazole + CO2 ⇌ 5-amino-1-(5-phospho-D-ribosyl)imidazole-4-carboxylate + H+ in the cytosol. Phosphoribosylaminoimidazole carboxylase (EC 4.1.1.21), encoded by k141_6_133.

Arabinogalactan biosynthesis
- D Arabinose + H+ + NADPH → Arabl D c + NADP+ in the cytosol. ALDR, no gene assigned.
- Arabl D c + NAD+ → H+ + NADH + D-Xylulose in the cytosol. AL4D, encoded by k141_22_208.

Stickland Reaction
- 2-Oxoglutarate + D-Alanine ⇌ D-Glutamate + Pyruvate in the cytosol. D-alanine transaminase (EC 2.6.1.21), encoded by k141_22_151 or k141_6_79.

Glycerolipid metabolism
- D-Glyceraldehyde + H+ + NADPH ⇌ Glycerol + NADP+ in the cytosol. Alcohol dehydrogenase  glycerol  NADP (EC 1.1.1.2, 1.1.1.21, 1.1.1.372, 1.1.1.72), encoded by k141_37_239 or k141_37_345 or k141_37_370 or k141_3_18.

Other Amino Acid Metabolism
- Acetamide + H2O → Acetate + Ammonium in the cytosol. Amidase (EC 3.5.1.4), encoded by k141_37_363.
- Choline + NAD+ → Betaine aldehyde + H+ + NADH in the cytosol. Choline dehydrogenase (EC 1.1.1.1), encoded by k141_37_239.

Ubiquinone Biosynthesis
- 2-Demethylmenaquinone 8 + S-Adenosyl-L-methionine + H+ → S-Adenosyl-L-homocysteine + Menaquinol 8 in the cytosol. S-adenosylmethione:2-demthylmenaquinone methyltransferase (menaquinone 8), encoded by k141_6_12.

beta-Alanine metabolism
- L-Carnosine + H2O → Beta-Alanine + L-Histidine in the cytosol. Nalpha-(beta-alanyl)-L-histidine hydrolase IR, encoded by k141_37_388.
- Beta-Alanine + Pyruvate ⇌ L-Alanine + Malonate semialdehyde in the cytosol. B alanine pyruvate aminotransferase (EC 2.6.1.18), encoded by k141_8_100.

Cofactor and Prosthetic Group Biosynthesis, Pantothenate and CoA Biosynthesis
- ATP + H+ + Pantetheine 4'-phosphate → Dephospho-CoA + Diphosphate in the cytosol. ATP:pantetheine-4'-phosphate adenylyltransferase (EC 2.7.7.3), encoded by k141_37_400.

Pentose and glucuronate interconversions
- L-Arabinose + H+ + NADPH → L Arabinitol + NADP+ in the cytosol. Arabinose reductase (EC 1.1.1.2, 1.1.1.21), encoded by k141_37_345.

Nicotinate and nicotinamide metabolism
- L-Aspartate + NAD+ → 2 H+ + Iminoaspartate + NADH in the cytosol. L-aspartate oxidase (EC 1.4.1.21), encoded by k141_32_41.
- L-Aspartate + NADP+ → 2 H+ + Iminoaspartate + NADPH in the cytosol. L-aspartate oxidase (EC 1.4.1.21), encoded by k141_32_41.

ROS Detoxification
- 2 Hydrogen peroxide → 2 H2O + O2 in the cytosol. Catalase (EC 1.11.1.21, 1.11.1.6), encoded by k141_37_80.
- 2 H+ + 2 Superoxide anion → Hydrogen peroxide + O2 in the cytosol. Superoxide dismutase (EC 1.15.1.1), encoded by k141_39_133.

Other function
- Choline + FAD → Betaine aldehyde + FADH2 in the cytosol. Choline dehydrogenase  FAD dependent (EC 1.1.99.1), encoded by k141_37_239.

Membrane bioenergetics
- 2 H+ [cytosol] + Menaquinol 7 [cytosol] + 0.5 O2 [cytosol] → H2O [cytosol] + 2 H+ [extracellular space] + Menaquinone 7 [cytosol]. Menaquinol oxidase  71 protons, encoded by k141_39_30 or (k141_39_30 and k141_39_31) or (k141_39_30 and k141_39_31 and k141_8_233).

Alternate Carbon and Nitrogen source, Ectoine Metabolism
- L-2,4-Diaminobutanoate + 2-Oxoglutarate + H+ ⇌ L-Aspartate 4-semialdehyde + L-Glutamate in the cytosol. DABA aminotransferase, encoded by k141_8_100.

Pyrimidine metabolism
- DCMP + H2O + H+ → DUMP + Ammonium in the cytosol. DCMP deaminase (EC 3.5.4.12), encoded by k141_32_56.
- H+ + IDP + Phosphoenolpyruvate → ITP + Pyruvate in the cytosol. Pyruvate kinase(5) (EC 2.7.1.40), encoded by k141_8_164.

UTP/CTP de novo Synthesis
- (S)-Dihydroorotate + Menaquinone 6 → Menaquinol 6 + Orotate in the cytosol. DHORD3 (EC 1.3.3.1), encoded by k141_8_219.

Pyrimidine Biosynthesis
- NADH + Orotate + H+ → (S)-Dihydroorotate + NAD+ in the cytosol. Dihydoorotic acid dehydrogenase (EC 1.3.1.14), encoded by k141_8_219.

Alternate Carbon, Ascorbate and Aldarate Metabolism
- 2,5-diketo-D-gluconate + H+ + NADPH → 2-Dehydro-D-gluconate + NADP+ in the cytosol. 2 5 diketo D gluconate reductase, encoded by k141_37_345.

Methionine Salvage
- 2,3-diketo-5-methylthio-1-phosphopentane + H2O → 1,2-Dihydroxy-5-(methylthio)pent-1-en-3-one + Phosphate in the cytosol. Enolase-phosphatase E1 (EC 3.1.3.77), no gene assigned.

Methane metabolism
- Formate + NAD+ → CO2 + NADH in the cytosol. Formate dehydrogenase (EC 1.2.1.2), encoded by k141_22_202 or k141_3_74.

Cholesterol metabolism
- Farnesyl diphosphate + Isopentenyl diphosphate → Geranylgeranyl diphosphate + Diphosphate in the cytosol. Farnesyltranstransferase (EC 2.5.1.29), encoded by k141_33_21 or k141_39_128 or k141_3_53.
- Acetoacetyl-CoA + Acetyl-CoA + H2O → CoA + H+ + Hydroxymethylglutaryl CoA in the cytosol. Hydroxymethylglutaryl CoA synthase (EC 2.3.3.10), no gene assigned.

Mannan Metabolism
- Galactomannan(n=4 repeat units mannose, alpha-1,4 man) + 3 H2O → D-Galactose + 3 D-Mannose in the cytosol. Hydrolysis of galactomannan, encoded by k141_4_130.
- Galactomannan(n=6 repeat units mannose, alpha-1,4 man) + 5 H2O → 2 D-Galactose + 4 D-Mannose in the cytosol. Hydrolysis of galactomannan, encoded by k141_4_130.

Lysine degradation
- Glutaryl-CoA mitochondria ⇌ Crotonoyl-CoA + CO2 + H+ in the cytosol. GCDH, no gene assigned.
- 2 Oxoadipate + Lipoamide + H+ → S-Glutaryldihydrolipoamide + CO2 in the cytosol. OGDE1, encoded by k141_39_32.

Putative Transporters
- 4-Aminobutanoate [cytosol] + L-Glutamate [extracellular space] ⇌ 4-Aminobutanoate [extracellular space] + L-Glutamate [cytosol]. 4-aminobutyrate/glutamate antiport, encoded by k141_6_2.

Calvin cycle/Pentose phosphate pathway
- (R)-S-Lactoylglutathione ⇌ Reduced glutathione + Methylglyoxal in the cytosol. Glyoxalase I; Ni-dependent (EC 4.4.1.5), no gene assigned.
- D-Fructose 6-phosphate + Phosphate → Acetyl phosphate + D-Erythrose 4-phosphate + H2O in the cytosol. Phosphoketolase (fructose-6-phosphate utilizing), no gene assigned.

Glutathione metabolism
- 2 Reduced glutathione + Hydrogen peroxide → Oxidized glutathione + 2 H2O in the cytosol. Glutathione peridoxase (EC 1.11.1.9), encoded by k141_46_53.

Hydrogen production
- H+ + NADPH ⇌ Hydrogen + NADP+ in the cytosol. Bidirectional [NiFe] Hydrogenase (EC 1.12.1.3, 1.12.1.5), encoded by k141_37_15 and k141_39_113.

Phenylacetyl-CoA pathway
- (3S)-3-Hydroxyadipyl-CoA → Hydrogen + 3-Oxoadipyl-CoA in the cytosol. 3-hydroxyadipyl-CoA dehydrogenase, encoded by k141_8_243.

Teichoic acid biosynthesis
- All trans Hexaprenyl diphosphate + Isopentenyl diphosphate → All-trans-Heptaprenyl diphosphate + Diphosphate in the cytosol. Trans-hexaprenyltranstransferase (EC 2.5.1.-), encoded by k141_39_128.

Tyrosine metabolism
- 2-Hydroxyhepta-2-4-dienedioate ⇌ 2-Oxohept-3-ene-1,7-dioate in the cytosol. 2-hydroxyhepta-2,4-diene-1,7-dioate isomerase, encoded by k141_6_33.
- 2-Oxohept-3-ene-1,7-dioate + H2O → 2,4-Dihydroxyhept-2-enedioate in the cytosol. 2-oxo-hept-3-ene-1,7-dioate hydratase (EC 4.2.1.-), no gene assigned.

Sulfite metabolism
- Mercaptopyruvate + Sulfite → Pyruvate + Thiosulfate in the cytosol. 3-Mercaptopyruvate:Cyanide Sulfurtransferase, no gene assigned.

Respiratory chain
- Hydrogen [extracellular space] + 2 H+ [cytosol] + Menaquinone 6 [cytosol] → 2 H+ [extracellular space] + Menaquinol 6 [cytosol]. HYDA1, encoded by k141_37_15 and k141_37_16.
- 3 H+ [cytosol] + Menaquinone 6 [cytosol] + NADPH [cytosol] → 2 H+ [extracellular space] + Menaquinol 6 [cytosol] + NADP+ [cytosol]. NDH 1, encoded by k141_28_10 and k141_28_9 and k141_39_111 and k141_39_114 and k141_39_115 and k141_39_117 and k141_39_118 and k141_39_119 and k141_39_120 and k141_39_175.

Citrate cycle (TCA cycle)
- Isocitrate + NAD+ ⇌ 2-Oxoglutarate + CO2 + NADH in the cytosol. Isocitrate dehydrogenase (NAD) (EC 1.1.1.286, 1.1.1.41), encoded by k141_37_270.

Fatty acid elongation
- Acetyl-CoA + 20 H+ + 7 Malonyl CoA + 14 NADPH → 7 CO2 + 8 CoA + 6 H2O + Hexadecanoate (n-C16:0) + 14 NADP+ in the cytosol. B-ketoacyl synthetase (palmitate, n-C16:0) (EC 2.3.1.41, 2.3.1.85), encoded by (k141_22_36 and k141_46_47) or (k141_24_57 and k141_39_218 and k141_39_82 and k141_46_47) or (k141_22_36 and k141_24_57 and k141_37_235 and k141_39_218 and k141_39_82 and k141_46_47).

Cell Wall/Membrane/Envelope Metabolism
- H2O + 1D-myo-Inositol 1-phosphate → Myo-Inositol + Phosphate in the cytosol. Myo-inositol 1-phosphatase, encoded by k141_33_43.
- Phosphoenolpyruvate + UDP-N-acetyl-D-glucosamine → Phosphate + UDP-N-acetyl-3-O-(1-carboxyvinyl)-D-glucosamine in the cytosol. UDP-N-acetylglucosamine 1-carboxyvinyltransferase, encoded by k141_37_254.

Mannitol Metabolism
- D-Mannitol + NAD+ → D-Fructose + H+ + NADH in the cytosol. Mannitol dehydrogenase (fructose) (EC 1.1.1.11, 1.1.1.67), encoded by k141_37_28.
- D-Mannitol + NAD+ ⇌ H+ + D-Mannose + NADH in the cytosol. Mannitol dehydrogenase (EC 1.1.1.255), encoded by k141_37_28.

Cofactor biosynthesis: Folate biosynthesis
- 2 H+ + 5,10-Methylenetetrahydrofolate + NADPH → 5-Methyltetrahydrofolate + NADP+ in the cytosol. 5, 10 methylenetetrahydrofolate reductase NADPH (EC 1.5.1.20), encoded by k141_32_17 or k141_37_190.

Oxidoreduction of electron transfer metabolites
- 4.5 H+ [cytosol] + NADH [cytosol] + Ubiquinone-8 [cytosol] → 3.5 H+ [extracellular space] + NAD+ [cytosol] + Ubiquinol-8 [cytosol]. NADH dehydrogenase (ubiquinone-8 & 3.5 protons) (EC 1.6.5.3), encoded by k141_39_113 and k141_39_114.

NAD Metabolism
- ATP + Deamino-NAD+ + L-Glutamine + H2O → AMP + L-Glutamate + H+ + NAD+ + Diphosphate in the cytosol. Nicotinate-mononucleotide adenylyltransferase (EC 6.3.5.1), encoded by k141_22_30.

Other
- H+ + Ammonia ⇌ Ammonium in the cytosol. Ammomnium proton dissociation, spontaneous (no gene).

Biomass and maintenance functions
- ATP + H2O → ADP + H+ + Phosphate in the cytosol. Nucleoside-triphosphatase (ATP) (EC 3.6.1.15, 3.6.1.3, 3.6.1.5, 3.6.1.8, 3.6.3.1, 3.6.3.10, 3.6.3.11, 3.6.3.12, 3.6.3.14, 3.6.3.15, 3.6.3.16, 3.6.3.17, 3.6.3.18, 3.6.3.19, 3.6.3.2, 3.6.3.20, 3.6.3.21, 3.6.3.22, 3.6.3.23, 3.6.3.24, 3.6.3.25, 3.6.3.26, 3.6.3.27, 3.6.3.28, 3.6.3.29, 3.6.3.3, 3.6.3.30, 3.6.3.31, 3.6.3.32, 3.6.3.33, 3.6.3.34, 3.6.3.35, 3.6.3.36, 3.6.3.37, 3.6.3.38, 3.6.3.39, 3.6.3.4, 3.6.3.40, 3.6.3.41, 3.6.3.42, 3.6.3.43, 3.6.3.44, 3.6.3.46, 3.6.3.47, 3.6.3.48, 3.6.3.49, 3.6.3.5, 3.6.3.50, 3.6.3.51, 3.6.3.52, 3.6.3.53, 3.6.3.54, 3.6.3.6, 3.6.3.7, 3.6.3.8, 3.6.3.9, 3.6.4.1, 3.6.4.10, 3.6.4.11, 3.6.4.12, 3.6.4.13, 3.6.4.2, 3.6.4.3, 3.6.4.4, 3.6.4.5, 3.6.4.6, 3.6.4.7, 3.6.4.8, 3.6.4.9), encoded by k141_46_15 or k141_8_121.
- ATP + H2O → ADP + H+ + Phosphate in the cytosol. ATP maintenance requirement (EC 3.6.1.15, 3.6.1.3, 3.6.1.5), no gene assigned.

Nitrite metabolism
- Nitrate + Reduced thioredoxin → H2O + Nitrite + Oxidized thioredoxin in the cytosol. NTRARz, encoded by k141_46_53.

Tryptophan metabolism
- 2 Oxoadipate + CoA + NAD+ → CO2 + Glutaryl-CoA mitochondria + NADH in the cytosol. ODH2E, encoded by k141_39_32.
- 2-Oxoglutarate + L-Tryptophan ⇌ L-Glutamate + Indolepyruvate in the cytosol. Tryptophan transaminase (EC 2.6.1.27), encoded by k141_37_347 or k141_37_374 or k141_39_136.

Aromatic Acid Breakdown
- 5-Carboxy-2-oxohept-3-enedioate + H+ → 2-Hydroxyhepta-2-4-dienedioate + CO2 in the cytosol. OPET decarboxylase, encoded by k141_6_33.
- Phenylacetic acid [extracellular space] ⇌ Phenylacetic acid [periplasm]. Phenylacetic acid transport via outer membrane porin, no gene assigned.

Porphyrin and chlorophyll metabolism
- Dihydrosirohydrochlorin + NADP+ → H+ + NADPH + Sirohydrochlorin in the cytosol. PC2DHG, encoded by k141_4_87.

Gluconeogenesis
- H+ + Lipoamide + Pyruvate → S-Acetyldihydrolipoamide + CO2 in the cytosol. Pyruvate dehydrogenase (lipoamide) (EC 1.2.4.1), encoded by (k141_39_35 and k141_4_97) or (k141_4_95 and k141_4_97).
- S-Acetyldihydrolipoamide + CoA ⇌ Acetyl-CoA + Dihydrolipoamide in the cytosol. Pyruvate dehydrogenase (dihydrolipoamide) reversible (EC 2.3.1.12, 2.3.1.168), encoded by k141_4_97.

Phenylalanine metabolism
- H2O + O2 + Phenethylamine → Hydrogen peroxide + Ammonium + Phenylacetaldehyde in the cytosol. Phenethylamine oxidase (EC 1.4.3.21, 1.4.3.22, 1.4.3.4, 1.4.3.6), no gene assigned.

Aromatic Compounds Degradation, Phenylacetyl CoA Catabolom
- Phenylethyl alcohol + Pyrroloquinoline-quinone + H+ → Phenylacetaldehyde + Reduced pyrroloquinoline-quinone in the periplasm. PhenylethylalcoholPQQ oxidoreductase, no gene assigned.

Glyoxylate Biosynthesis
- L 1 Pyrroline 3 hydroxy 5 carboxylate + H2O + H+ ⇌ L 4 Hydroxyglutamate semialdehyde in the cytosol. PHCHGS, no gene assigned.

Propanoate metabolism
- ATP + Bicarbonate + Propanoyl-CoA → ADP + H+ + (S)-Methylmalonyl-CoA + Phosphate in the cytosol. Propionyl-CoA carboxylase (EC 6.4.1.3), encoded by k141_30_23.

Inorganic polyphosphates metabolism
- 47 GDP + Polyphosphate 50 → 47 GTP + Inorganic triphosphate in the cytosol. Polyphosphate utilization  GDP dependent, encoded by k141_4_42.
- 47 ATP + Inorganic triphosphate ⇌ 47 ADP + Polyphosphate 50 in the cytosol. Polyphosphate kinase  PolyP synthesis, encoded by k141_4_42.

CoA Biosynthesis
- D-4'-Phosphopantothenate + ATP + L-Cysteine → N-((R)-4-Phosphopantothenoyl)-L-cysteine + AMP + H+ + Diphosphate in the cytosol. 4'-Phosphopantothenate:L-cysteine ligase (EC 6.3.2.5), encoded by k141_8_122 or k141_8_132.

Purine metabolism (De novo)
- ATP + Glycine + 5-Phospho-beta-D-ribosylamine ⇌ ADP + N1-(5-Phospho-D-ribosyl)glycinamide + H+ + Phosphate in the cytosol. Phosphoribosylamine---glycine ligase (EC 6.3.4.13), encoded by k141_37_288.

Translation
- Alpha-D-Ribose 5-phosphate + Uracil → H2O + Pseudouridine 5 phosphate in the cytosol. Pseudouridylate synthase, encoded by k141_28_39.

Pyridoxine Metabolism
- 2 Hydrogen peroxide + Pyridoxamine → 2 H2O + Ammonium + 0.5 O2 + Pyridoxal in the cytosol. Pyridoxal oxidase (EC 1.4.3.5), encoded by k141_33_23.

PEP-dependent transporter
- Phosphoenolpyruvate [cytosol] + D-Sorbitol [extracellular space] → Pyruvate [cytosol] + D-Sorbitol 6-phosphate [cytosol]. D-sorbitol transport via PEP:Pyr PTS, encoded by k141_37_391.

Phosphate and sulfur
- 3 H2O + Hydrogen sulfide + 3 NADP+ ⇌ 5 H+ + 3 NADPH + Sulfite in the cytosol. Sulfite reductase  NADPH2 (EC 1.8.1.2), encoded by k141_22_37 or k141_46_82.

Sulfur Cysteine and methionine metabolism
- 6 Reduced ferredoxin + 8 H+ + Sulfite → 6 Oxidized ferredoxin + 3 H2O + Hydrogen sulfide in the cytosol. Ferredoxin-sulfite reductase (EC 1.8.7.1), encoded by k141_46_82.

Thiamin Biosynthesis
- L-Cysteine + 1-deoxy-D-xylulose + L-Tyrosine → 4-Hydroxy-benzyl alcohol + 4-Methyl-5-(2-hydroxyethyl)-thiazole + CO2 + H2O + 2 H+ + Ammonium + Pyruvate in the cytosol. THZSN, encoded by k141_8_70.

Aminosugar metabolism
- H2O + UDP-N-acetyl-D-glucosamine ⇌ N-Acetyl-D-mannosamine + H+ + UDP in the cytosol. UDP-N-acetyl-D-glucosamine 2-epimerase (Hydrolysis) (EC 3.2.1.183, 5.1.3.14, 5.1.3.7), encoded by k141_28_59.
- UDP-N-acetyl-D-glucosamine ⇌ UDP-N-acetyl-D-galactosamine in the cytosol. UDP-N-acetylglucosamine 4-epimerase (EC 5.1.3.2, 5.1.3.7), encoded by k141_13_18 or k141_28_59.

Amino sugar and nucleotide sugar metabolism
- H+ + NADH + UDP-N-acetyl-3-O-(1-carboxyvinyl)-D-glucosamine → NAD+ + UDP-N-acetylmuramate in the cytosol. UAGHD, encoded by k141_22_83.